AGORA 1.03 Streptococcus intermedius JTH08: Pentose phosphate pathway
Organism: Streptococcus intermedius JTH08
16 reactions and 16 genes.

reaction | equation | compartment | EC | gene rule | PMID
DRPAr: 2-Deoxy-D-ribose-5-phosphate acetaldehyde-lyase | 2-deoxy-D-ribose 5-phosphate(2-) ⇌ acetaldehyde + Glyceraldehyde 3-phosphate | cytosol | - | g.27005.CDS.317 | -
EDA_R: 2-dehydro-3-deoxy-D-gluconate-6-phosphate | 2-Dehydro-3-deoxy-D-gluconate 6-phosphate ⇌ Glyceraldehyde 3-phosphate + pyruvate | cytosol | - | 591365.3.peg.1504 | -
TALA: Transaldolase | Glyceraldehyde 3-phosphate + Sedoheptulose 7-phosphate ⇌ D-Erythrose 4-phosphate + D-Fructose 6-phosphate | cytosol | 2.2.1.2 | 591365.3.peg.627 | -
FBA3: Sedoheptulose 1,7-bisphosphate D-glyceraldehyde-3-phosphate-lyase | Sedoheptulose 1,7-bisphosphate ⇌ Dihydroxyacetone phosphate + D-Erythrose 4-phosphate | cytosol | 4.1.2, 4.1.2.13 | g.27005.CDS.927 | -
TKT2: Transketolase | D-Erythrose 4-phosphate + D-xylulose 5-phosphate(2-) ⇌ D-Fructose 6-phosphate + Glyceraldehyde 3-phosphate | cytosol | 2.2.1.1 | 591365.3.peg.1633 | -
TKT1: Transketolase | alpha-D-Ribose 5-phosphate + D-xylulose 5-phosphate(2-) ⇌ Glyceraldehyde 3-phosphate + Sedoheptulose 7-phosphate | cytosol | 2.2.1.1 | 591365.3.peg.1633 | -
PFK_3: ATPSedoheptulose 7-phosphate 1-phosphotransferase | ATP + Sedoheptulose 7-phosphate → ADP + H+ + Sedoheptulose 1,7-bisphosphate | cytosol | 2.7.1, 2.7.1.11 | g.27005.CDS.1752 or g.27005.CDS.1229 | -
G6PBDH: beta-D-Glucose-6-phosphateNADP+ 1-oxoreductase | beta-D-glucose 6-phosphate + NADP+ ⇌ 6-phospho-D-glucono-1,5-lactone + H+ + NADPH | cytosol | 1.1.1.363, 1.1.1.49 | 591365.3.peg.1130 | -
G6PDH2r: Glucose 6-Phosphate Dehydrogenase | D-Glucose 6-phosphate + NADP+ ⇌ 6-phospho-D-glucono-1,5-lactone + H+ + NADPH | cytosol | 1.1.1.363, 1.1.1.49 | 591365.3.peg.1130 | -
PGL: 6-Phosphogluconolactonase | 6-phospho-D-glucono-1,5-lactone + H2O → 6-Phospho-D-gluconate + H+ | cytosol | 3.1.1.31 | 591365.3.peg.608 | -
GND: Phosphogluconate Dehydrogenase | 6-Phospho-D-gluconate + NADP+ → CO2 + NADPH + D-ribulose 5-phosphate(2-) | cytosol | 1.1.1.351, 1.1.1.44 | 591365.3.peg.1377 | -
RPE: Ribulose 5-Phosphate 3-Epimerase | D-ribulose 5-phosphate(2-) ⇌ D-xylulose 5-phosphate(2-) | cytosol | 5.1.3.1 | g.27005.CDS.460 or g.27005.CDS.211 | -
RPI: Ribose-5-Phosphate Isomerase | alpha-D-Ribose 5-phosphate ⇌ D-ribulose 5-phosphate(2-) | cytosol | 5.3.1.6 | 591365.3.peg.678 | -
GND2: phosphogluconate dehydrogenase, NAD-dependent | 6-Phospho-D-gluconate + NAD+ → CO2 + NADH + D-ribulose 5-phosphate(2-) | cytosol | - | g.27005.CDS.1388 | -
PPM: Phosphopentomutase | alpha-D-Ribose 1-phosphate ⇌ alpha-D-Ribose 5-phosphate | cytosol | 5.4.2, 5.4.2.2, 5.4.2.7 | - | -
PRPPS: Phosphoribosylpyrophosphate Synthetase | ATP + alpha-D-Ribose 5-phosphate ⇌ AMP + H+ + 5-Phospho-alpha-D-ribose 1-diphosphate | cytosol | 2.7.6.1 | g.27005.CDS.1505 or g.27005.CDS.661 | -

Genes: g.27005.CDS.317, 591365.3.peg.1504, g.27005.CDS.927, 591365.3.peg.1130, 591365.3.peg.1377, g.27005.CDS.1388, g.27005.CDS.1752, g.27005.CDS.1229, 591365.3.peg.608, g.27005.CDS.1505, g.27005.CDS.661, g.27005.CDS.460, g.27005.CDS.211, 591365.3.peg.678, 591365.3.peg.627, 591365.3.peg.1633